LYSINE METABOLISM in an organism or community that the file does not name
Subsystem of reduced_model_S10 (LewisLabUCSD/iCHO3K), a genome-scale metabolic model of an organism or community that the file does not name. It holds 21 reactions and 49 genes.

- h2o + NAD+ + 2,3,4,5-tetrahydropyridine-2-carboxylate ⇌ 2 H+ + NADH + l 2 aminoadipate 6 semialdehyde c6h11no3 in the cytosol. Delta-1-Piperideine-6-carboxylate dehydrogenase, encoded by Aldh7a1.
- H+ + h2o + 2,3,4,5-tetrahydropyridine-2-carboxylate ⇌ l 2 aminoadipate 6 semialdehyde c6h11no3 in the cytosol. AAPSAS, encoded by Aldh7a1.
- h2o + NAD+ + l 2 aminoadipate 6 semialdehyde c6h11no3 ⇌ 2 H+ + NADH + l 2 aminoadipate c6h10no4 in the cytosol. L-2-Aminoadipate-6-semialdehyde:NAD+ 6-oxidoreductase Lysine degradation EC:1.2.1.31, encoded by Aldh7a1.
- 2-oxoglutarate [mitochondrion] + l 2 aminoadipate c6h10no4 [cytosol] ⇌ 2-oxoglutarate [cytosol] + l 2 aminoadipate c6h10no4 [mitochondrion]. L-2-aminoadipate shuttle (cytosol/mitochondria), encoded by Slc25a21.
- 2-oxoglutarate + l 2 aminoadipate c6h10no4 ⇌ l-glutamate(1-) + 2 oxoadipate c6h6o5 in the mitochondrion. 2-aminoadipate transaminase (EC 2.6.1.39), encoded by Aadat.
- CoA + NAD+ + 2 oxoadipate c6h6o5 → NADH + co2 + glutaryl coenzyme a in the mitochondrion. 2-Oxoadipate:lipoamde 2-oxidoreductase(decarboxylating and acceptor-succinylating) (mitochondria) (EC 1.2.1.52, 1.2.4.2, 1.8.1.4), encoded by (Ogdh and Dlst and Dld) or (Ogdhl and Dlst and Dld) or (Dhtkd1 and Dlst and Dld).
- h2o + NAD+ + l-saccharopinate(1-) ⇌ H+ + l-glutamate(1-) + NADH + l 2 aminoadipate 6 semialdehyde c6h11no3 in the mitochondrion. N6-(L-1,3-Dicarboxypropyl)-L-lysine:NAD+ oxidoreductase; N6-(L-1,3-Dicarboxypropyl)-L-lysine:NAD+ oxidoreductase (L-glutamate-forming) Lysine degradation EC:1.5.1.9, encoded by Sccpdh or Aass.
- h2o + NAD+ + l 2 aminoadipate 6 semialdehyde c6h11no3 → 2 H+ + NADH + l 2 aminoadipate c6h10no4 in the mitochondrion. L-aminoadipate-semialdehyde dehydrogenase (NADH), mitochondrial (EC 1.2.1.31), encoded by Aldh7a1.
- o2 + 2-oxoglutarate + 4-trimethylammoniobutanoate → co2 + succinate + l-carnitine in the cytosol. 4-Trimethylammoniobutanoate,2-oxoglutarate:oxygen oxidoreductase (3-hydroxylating) (EC 1.14.11.1), encoded by Bbox1.
- H+ + o2 + 2-oxoglutarate + peptidyl-l-lysine → h2o + co2 + succinate + 5-Hydroxylysine in the cytosol. Protein Lysine, 2-Oxoglutarate:Oxygen Oxidoreductase (5-Hydroxylating), encoded by Plod1 or Plod3 or Plod2 or Cercam.
- gtp c10h12n5o14p3 + 5-Hydroxylysine → gdp c10h12n5o11p2 + 5-phosphonooxy-l-lysine in the cytosol. hydroxylysine kinase (EC 2.7.1.81), encoded by Hykk.
- h2o + 5-phosphonooxy-l-lysine → ammonium + phosphate + l 2 aminoadipate 6 semialdehyde c6h11no3 in the cytosol. 5-phosphonooxy-L-lysine phosphate-lyase (EC 4, 4.2.3.134), encoded by Phykpl.
- o2 + 2-oxoglutarate + n6,n6,n6-trimethyl-l-lysine → co2 + succinate + 3-hydroxy-n6,n6,n6-trimethyl-l-lysine in the cytosol. trimethyllysine dioxygenase (EC 1.14.11.8), encoded by Tmlhe.
- H+ + 3-hydroxy-n6,n6,n6-trimethyl-l-lysine → glycine + 4-trimethylammoniobutanal in the cytosol. glycine hydroxymethyltransferase (EC 4.1.2.-), encoded by Shmt1.
- h2o + NAD+ + 4-trimethylammoniobutanal → 2 H+ + NADH + 4-trimethylammoniobutanoate in the cytosol. 4-trimethylaminobutyraldehyde dehydrogenase (EC 1.2.1.47), encoded by Aldh9a1.
- s-adenosyl-l-methionine + peptidyl-l-lysine → s-adenosyl-l-homocysteine + protein n6-methyl-l-lysine in the cytosol. HMR 6975, encoded by Kmt2e or Kmt2c or Setd1a or Suv39h1 or Dot1l or Kmt2b or Nsd2 or Kmt5b or Ash1l or Kmt2a or Kmt5c or Setdb2 or Setd1b or Setdb1 or Setd7 or Nsd3 or Suv39h2 or Nsd1 or Kmt2d or Ehmt1 or Setd2 or Kmt5a or Smyd3 or Ehmt2.
- s-adenosyl-l-methionine + protein n6-methyl-l-lysine → s-adenosyl-l-homocysteine + protein n6,n6-dimethyl-l-lysine in the cytosol. S-Adenosyl-L-Methionine:Cytochrome-C-L-Lysine N6-Methyltransferase, encoded by Kmt2e or Kmt2c or Setd1a or Suv39h1 or Dot1l or Kmt2b or Nsd2 or Kmt5b or Ash1l or Kmt2a or Kmt5c or Setdb2 or Setd1b or Setdb1 or Setd7 or Nsd3 or Suv39h2 or Nsd1 or Kmt2d or Ehmt1 or Setd2 or Kmt5a or Smyd3 or Ehmt2.
- s-adenosyl-l-methionine + protein n6,n6-dimethyl-l-lysine → s-adenosyl-l-homocysteine + protein n6,n6,n6-trimethyl-l-lysine in the cytosol. S-Adenosyl-L-Methionine:Cytochrome-C-L-Lysine N6-Methyltransferase, encoded by Kmt2e or Kmt2c or Setd1a or Suv39h1 or Dot1l or Kmt2b or Nsd2 or Kmt5b or Ash1l or Kmt2a or Kmt5c or Setdb2 or Setd1b or Setdb1 or Setd7 or Nsd3 or Suv39h2 or Nsd1 or Kmt2d or Ehmt1 or Setd2 or Kmt5a or Smyd3 or Ehmt2.
- h2o + protein n6,n6,n6-trimethyl-l-lysine → H+ + n6,n6,n6-trimethyl-l-lysine in the cytosol. Signal Peptidase I, encoded by Spcs1 or Spcs2 or LOC100766720 or Sec11a or Sec11c.
- H+ + 2-oxoglutarate + NADPH + l-lysinium(1+) → h2o + NADP+ + l-saccharopinate(1-) in the mitochondrion. saccharopine dehydrogenase (NADP, L-lysine forming), mitochondrial (EC 1.5.1.8), encoded by Aass.
- h2o + NADP+ + l-saccharopinate(1-) → H+ + l-glutamate(1-) + NADPH + l 2 aminoadipate 6 semialdehyde c6h11no3 in the mitochondrion. saccharopine dehydrogenase (NAD, L-glutamate forming), mitochondrial (EC 1.5.1.10, 1.5.1.9), encoded by Sccpdh or Aass.

Genes: Aldh7a1, Slc25a21, Ogdh, Dlst, Dld, Ogdhl, Dhtkd1, Phykpl, Bbox1, Shmt1, Kmt2e, Kmt2c, Setd1a, Suv39h1, Dot1l, Kmt2b, Nsd2, Kmt5b, Ash1l, Kmt2a, Kmt5c, Setdb2, Setd1b, Setdb1, Setd7, Nsd3, Suv39h2, Nsd1, Kmt2d, Ehmt1, Setd2, Kmt5a, Smyd3, Ehmt2, Spcs1, Spcs2, LOC100766720, Sec11a, Sec11c, Plod1, Plod3, Plod2, Cercam, Hykk, Aadat, Sccpdh, Aass, Aldh9a1, Tmlhe